Terpenoid backbone biosynthesis in Borrelia crocidurae str. Achema
Subsystem of 1155096.3 (emmamglass/PATHGENN), a genome-scale metabolic model of Borrelia crocidurae str. Achema. It holds 9 reactions and 8 genes.
The model file names no subsystems; reactions are grouped by the subsystem or pathway that their identifiers have in BiGG, VMH, KEGG or MetaCyc, so a group may be only a fragment of its pathway.
Identifiers like bcw:Q7M_696 are KEGG genes, often of other species, which seem to stand in for this genome's matching genes.

1. Atp:(R)-5-Phosphomevalonate Phosphotransferase, EC 2.7.4.2
   5-phosphomevalonate + ATP + H+ <-> ADP + 5-diphosphomevalonate  (cytosol)
   Genes: bcw:Q7M_696

2. Atp:(R)-5-Diphosphomevalonate Carboxy-Lyase (Adding Atp; Isopentenyl-Diphosphate-Forming), EC 4.1.1.33
   5-diphosphomevalonate + ATP -> Isopentenyldiphosphate + ADP + Phosphate + CO2  (cytosol)
   Genes: bcw:Q7M_695

3. (2E,6E)-Farnesyl-Diphosphate:Isopentenyl-Diphosphate Farnesyltranstransferase (Adding 5 Isopentenyl Units), EC 2.5.1.90
   5 Isopentenyldiphosphate + Farnesyldiphosphate -> Farnesylfarnesylgeraniol + 5 PPi + 5 H+  (cytosol)
   Genes: bcw:Q7M_325

4. Isopentenylpyrophosphate Isomerase, EC 5.3.3.2
   Isopentenyldiphosphate <-> DMAPP  (cytosol)
   Genes: bcw:Q7M_693

5. Di-Trans,Poly-Cis-Decaprenyl-Diphosphate:Isopentenyl-Diphosphate, EC 2.5.1.31
   trans,trans,cis-Geranylgeranyl diphosphate + 7 Isopentenyldiphosphate -> Bactoprenyl diphosphate + 7 PPi + 7 H+  (cytosol)
   Genes: bcw:Q7M_126

6. (E)-4-hydroxy-3-methylbut-2-en-1-yl-diphosphate:oxidized ferredoxin, EC 1.17.7.1
   2-C-methyl-D-erythritol2-4-cyclodiphosphate + 2 H+ + 2 Reducedferredoxin <-> H2O + 1-Hydroxy-2-methyl-2-butenyl 4-diphosphate + 2 Oxidizedferredoxin  (cytosol)
   Genes: azz:DEW08_08080

7. (E)-4-hydroxy-3-methylbut-2-en-1-yl diphosphate reductase, EC 1.17.1.2
   1-Hydroxy-2-methyl-2-butenyl 4-diphosphate + NADH + H+ -> H2O + NAD + DMAPP  (cytosol)
   Genes: mthz:MOTHA_c14000

8. (E)-4-hydroxy-3-methylbut-2-en-1-yl diphosphate reductase, EC 1.17.1.2
   NADPH + H+ + 1-Hydroxy-2-methyl-2-butenyl 4-diphosphate -> H2O + NADP + Isopentenyldiphosphate  (cytosol)
   Genes: mthz:MOTHA_c14000

9. Hydroxymethylglutaryl-Coa Reductase, EC 1.1.1.88
   Mevalonic acid + 2 NAD + CoA <-> 2 NADH + 2 H+ + HMG-CoA  (cytosol)
   Genes: bcw:Q7M_694